pyruvate fermentation to isobutanol (engineered) in an organism or community that the file does not name
Subsystem of Leptolyngbya_sp.O-77 (paromita98/RECONSTRUCTION-OF-GENOME-SCALE-METABOLIC-MODEL), a genome-scale metabolic model of an organism or community that the file does not name. It holds 36 reactions and 8 genes.

- NAD + Ethanol <=> H+ + NADH + Acetaldehyde in the cytosol. Ethanol:NAD+ oxidoreductase (EC 1.1.1.1), encoded by NZ_AP017367_1_4647411_4644808.
- NAD + Glycerol <=> H+ + NADH + D-Glyceraldehyde in the cytosol. Glycerol:NAD+ oxidoreductase (EC 1.1.1.1), encoded by NZ_AP017367_1_4647411_4644808.
- NAD + Retinol <=> H+ + NADH + Retinal in the cytosol. Retinol:NAD+ oxidoreductase (EC 1.1.1.1), encoded by NZ_AP017367_1_4647411_4644808.
- H+ + NADH + Propanal <=> NAD + Optal in the cytosol. Propane-1,3-diol:NAD+ 1-oxidoreductase (EC 1.1.1.1), encoded by NZ_AP017367_1_4647411_4644808.
- NAD + 2-phenylethanol <=> H+ + NADH + alpha-Tolualdehyde in the cytosol. Phenylethylalcohol:NAD+ oxidoreductase (EC 1.1.1.1), encoded by NZ_AP017367_1_4647411_4644808.
- NAD + Tyrosol <=> H+ + NADH + 4-Hydroxyphenylacetaldehyde in the cytosol. 4-Hydroxyphenylethanol:NAD+ oxidoreductase (EC 1.1.1.1), encoded by NZ_AP017367_1_4647411_4644808.
- NAD + 5beta-Cholestane-3alpha,7alpha,26-triol <=> H+ + NADH + 3alpha,7alpha-Dihydroxy-5beta-cholestan-26-al in the cytosol. rxn03282 (EC 1.1.1.1), encoded by NZ_AP017367_1_4647411_4644808.
- NAD + 3,4-Dihydroxyphenylethyleneglycol <=> H+ + NADH + 3,4-Dihydroxymandelaldehyde in the cytosol. 3,4-Dihydroxyphenylethyleneglycol:NAD+ oxidoreductase (EC 1.1.1.1), encoded by NZ_AP017367_1_4647411_4644808.
- NAD + Isoamyl alcohol <=> H+ + NADH + 3-Methylbutanal in the cytosol. 3-Methylbutanol:NAD(P) oxidoreductase (EC 1.1.1.1), encoded by NZ_AP017367_1_4647411_4644808.
- NAD + 1-Naphthalenemethanol <=> H+ + NADH + 1-Naphthaldehyde in the cytosol. 1-hydroxymethylnaphthalene:NAD+ oxidoreductase (EC 1.1.1.1), encoded by NZ_AP017367_1_4647411_4644808.
- NAD + (2-Naphthyl)methanol <=> H+ + NADH + 2-Naphthaldehyde in the cytosol. (2-naphthyl)methanol:NAD+ oxidoreductase (EC 1.1.1.1), encoded by NZ_AP017367_1_4647411_4644808.
- H+ + NADH + Chloral hydrate => H2O + NAD + Trichloroethanol in the cytosol. Trichloroethanol:NAD+ oxidoreductase (EC 1.1.1.1), encoded by NZ_AP017367_1_4647411_4644808.
- H+ + NADH + Aldophosphamide <=> NAD + Alcophosphamide in the cytosol. alcophosphamide:NAD+ oxidoreductase (EC 1.1.1.1), encoded by NZ_AP017367_1_4647411_4644808.
- NAD + 2-Phenyl-1,3-propanediol monocarbamate <=> H+ + NADH + 3-Carbamoyl-2-phenylpropionaldehyde in the cytosol. 2-phenyl-1,3-propanediol monocarbamate:NAD+ oxidoreductase (EC 1.1.1.1), encoded by NZ_AP017367_1_4647411_4644808.
- NAD + 4-Hydroxy-5-phenyltetrahydro-1,3-oxazin-2-one <=> H+ + NADH + 5-Phenyl-1,3-oxazinane-2,4-dione in the cytosol. 4-hydroxy-5-phenyltetrahydro-1,3-oxazin-2-one:NAD+ oxidoreductase (EC 1.1.1.1), encoded by NZ_AP017367_1_4647411_4644808.
- NAD + trans-3-Chloro-2-propene-1-ol <=> H+ + NADH + 3-Chloroallyl aldehyde in the cytosol. trans-3-Chloro-2-propene-1-ol:NAD+ oxidoreductase (EC 1.1.1.1), encoded by NZ_AP017367_1_4647411_4644808.
- NAD + cis-3-Chloro-2-propene-1-ol <=> H+ + NADH + cis-3-Chloroallyl aldehyde in the cytosol. cis-3-Chloro-2-propene-1-ol:NAD+ oxidoreductase (EC 1.1.1.1), encoded by NZ_AP017367_1_4647411_4644808.
- NADP + (2R)-2,3-dihydroxy-3-methylbutanoate <=> H+ + NADPH + (2S)-2-hydroxy-2-methyl-3-oxobutanoate in the cytosol. (R)-2,3-Dihydroxy-3-methylbutanoate:NADP+ oxidoreductase (isomerizing) (EC 1.1.1.86, 1.1.1.89), encoded by NZ_AP017367_1_774918_773932.
- TPP + (2S)-2-hydroxy-2-methyl-3-oxobutanoate <=> Pyruvate + 2-Hydroxyethyl-ThPP in the cytosol. (S)-2-Acetolactate pyruvate-lyase (carboxylating) (EC 2.2.1.6, 4.1.3.18), encoded by NZ_AP017367_1_1410328_1409810 and (NZ_AP017367_1_1608690_1607074 or NZ_AP017367_1_5029535_5028120).
- H+ + 2 Pyruvate => CO2 + ALCTT in the cytosol. pyruvate:pyruvate acetaldehydetransferase (decarboxylating) (EC 2.2.1.6, 4.1.3.18), encoded by NZ_AP017367_1_1410328_1409810 and (NZ_AP017367_1_1608690_1607074 or NZ_AP017367_1_5029535_5028120).
- ALCTT + TPP <=> Pyruvate + 2-Hydroxyethyl-ThPP in the cytosol. 2-Acetolactate pyruvate-lyase (carboxylating) (EC 2.2.1.6, 4.1.3.18), encoded by NZ_AP017367_1_1410328_1409810 and (NZ_AP017367_1_1608690_1607074 or NZ_AP017367_1_5029535_5028120).
- H+ + Pyruvate + TPP => CO2 + 2-Hydroxyethyl-ThPP in the cytosol. pyruvate:thiamin diphosphate acetaldehydetransferase (decarboxylating) (EC 1.2.4.1), encoded by (NZ_AP017367_1_1410328_1409810 or NZ_AP017367_1_3816554_3815529) and (NZ_AP017367_1_1608690_1607074 or NZ_AP017367_1_5029535_5028120) and NZ_AP017367_1_29956_28976.
- 2-Hydroxyethyl-ThPP + 2-Oxobutyrate <=> TPP + 2-Aceto-2-hydroxybutanoate in the cytosol. (S)-2-Aceto-2-hydroxybutanoate pyruvate-lyase (carboxylating) (EC 2.2.1.6, 4.1.3.18), encoded by NZ_AP017367_1_1410328_1409810 and (NZ_AP017367_1_1608690_1607074 or NZ_AP017367_1_5029535_5028120).
- 2-Aceto-2-hydroxybutanoate <=> (R)-3-Hydroxy-3-methyl-2-oxopentanoate in the cytosol. (S)-2-Aceto-2-hydroxybutanoate:NADP+ oxidoreductase (isomerizing) (EC 1.1.1.86, 1.1.1.89), encoded by NZ_AP017367_1_774918_773932.
- NADP + 2,3-Dihydroxy-3-methylvalerate <=> H+ + NADPH + (R)-3-Hydroxy-3-methyl-2-oxopentanoate in the cytosol. (R)-2,3-Dihydroxy-3-methylpentanoate:NADP+ oxidoreductase (isomerizing) (EC 1.1.1.86, 1.1.1.89), encoded by NZ_AP017367_1_774918_773932.
- H+ + NADPH + 2-Aceto-2-hydroxybutanoate <=> NADP + 2,3-Dihydroxy-3-methylvalerate in the cytosol. ketol-acid reductoisomerase (2-Acetolactate) (EC 1.1.1.86, 1.1.1.89), encoded by NZ_AP017367_1_774918_773932.
- 2,3-Dihydroxy-3-methylvalerate => H2O + 3MOP in the cytosol. (R)-2,3-Dihydroxy-3-methylpentanoate hydro-lyase (EC 4.2.1.9), encoded by NZ_AP017367_1_753655_751985.
- H+ + 3MOP => CO2 + 2-Methylbutanal in the cytosol. (3S)-3-Methyl-2-oxopentanoate carboxy-lyase (EC 4.1.1.72), no gene assigned.
- 2,3-Dihydroxy-3-methylvalerate => H2O + (R)-2-Oxo-3-methylpentanoate in the cytosol. dihydroxy-acid dehydratase (2,3-dihydroxy-3-methylpentanoate) (EC 4.2.1.9), encoded by NZ_AP017367_1_753655_751985.
- H+ + Pyruvate + 2-Oxobutyrate => CO2 + 2-Aceto-2-hydroxybutanoate in the cytosol. pyruvate:2-oxobutanoate acetaldehydetransferase (decarboxylating) (EC 2.2.1.6, 4.1.3.18), encoded by NZ_AP017367_1_1410328_1409810 and (NZ_AP017367_1_1608690_1607074 or NZ_AP017367_1_5029535_5028120).
- H+ + 2 Pyruvate => CO2 + (2S)-2-hydroxy-2-methyl-3-oxobutanoate in the cytosol. pyruvate:pyruvate acetaldehydetransferase (decarboxylating) (EC 2.2.1.6, 4.1.3.18), encoded by NZ_AP017367_1_1410328_1409810 and (NZ_AP017367_1_1608690_1607074 or NZ_AP017367_1_5029535_5028120).
- (2S)-2-hydroxy-2-methyl-3-oxobutanoate <=> 2-Oxo-3-hydroxyisovalerate in the cytosol. (S)-2-Acetolactate methylmutase (EC 1.1.1.86, 1.1.1.89), encoded by NZ_AP017367_1_774918_773932.
- NADP + 2,3-Dihydroxy-isovalerate <=> H+ + NADPH + 2-Oxo-3-hydroxyisovalerate in the cytosol. (R)-2,3-Dihydroxy-3-methylbutanoate:NADP+ oxidoreductase (isomerizing) (EC 1.1.1.86, 1.1.1.89), encoded by NZ_AP017367_1_774918_773932.
- H+ + ALCTT + NADPH => NADP + 2,3-Dihydroxy-isovalerate in the cytosol. 2,3-Dihydroxy-3-methylbutanoate:NADP+ oxidoreductase (isomerizing) (EC 1.1.1.86, 1.1.1.89), encoded by NZ_AP017367_1_774918_773932.
- 2,3-Dihydroxy-isovalerate => H2O + 3-Methyl-2-oxobutanoate in the cytosol. 2,3-Dihydroxy-3-methylbutanoate hydro-lyase (EC 4.2.1.9), encoded by NZ_AP017367_1_753655_751985.
- (2R)-2,3-dihydroxy-3-methylbutanoate => H2O + 3-Methyl-2-oxobutanoate in the cytosol. (R)-2,3-Dihydroxy-3-methylbutanoate hydro-lyase (EC 4.2.1.9), encoded by NZ_AP017367_1_753655_751985.